De Novo Triacylglycerol Biosynthesis TG(20:0/14:0/20:3(5Z,8Z,11Z)) (PW135055)

Organism: Mus musculus
Category: Metabolic
Propagated by homology from PW019746

Description:
A triglyceride (TG, triacylglycerol, TAG, or triacylglyceride) is an ester derived from glycerol and three fatty acids. Triglycerides are the main constituents of body fat in humans and other animals, as well as vegetable fat. They are also present in the blood to enable the bidirectional transference of adipose fat and blood glucose from the liver, and are a major component of human skin oils. (Wikipedia) De novo biosynthesis of triglycerides is also known as the phosphatidic acid pathway, and it is mainly associated with the liver and adipose tissue. All membrane-localized enzymes are coloured dark green in the image. First, dihydroxyacetone phosphate (or glycerone phosphate) from glycolysis is used by the cytosolic enzyme glycerol-3-phosphate dehydrogenase [NAD(+)] to synthesize sn-glycerol 3-phosphate. Second, the mitochondrial outer membrane enzyme glycerol-3-phosphate acyltransferase esterifies an acyl-group to the sn-1 position of sn-glycerol 3-phosphate to form 1-acyl-sn-glycerol 3-phosphate (lysophosphatidic acid or LPA). The next three steps are localized to the endoplasmic reticulum membrane. The enzyme 1-acyl-sn-glycerol-3-phosphate acyltransferase converts LPA into phosphatidic acid (1,2-diacyl-sn-glycerol 3-phosphate) by esterifying an acyl-group to the sn-2 position of the glycerol backbone. Next, magnesium-dependent phosphatidate phosphatase catalyzes the conversion of phosphatidic acid into diacylglycerol. Last, the enzyme diacylglycerol O-acyltransferase synthesizes triacylglycerol from diacylglycerol and a fatty acyl-CoA.

Reactions among these elements:
1. Dihydroxyacetone phosphate + NADH => Glycerol 3-phosphate + NAD; catalysed by Glycerol-3-phosphate dehydrogenase [NAD(+)], cytoplasmic (Gpd1)
2. Eicosanoyl-CoA + Glycerol 3-phosphate => Coenzyme A + LysoPA(20:0/0:0); catalysed by Glycerol-3-phosphate acyltransferase (Gpam)
3. LysoPA(20:0/0:0) + Tetradecanoyl-CoA  => Coenzyme A + PA(20:0/14:0); catalysed by 1-Acyl-sn-glycerol-3-phosphate acyltransferase (Agpat2)
4. PA(20:0/14:0) + Water => DG(20:0/14:0/0:0) + Phosphate; catalysed by Phosphatidate phosphatase (Lpin1)
5. DG(20:0/14:0/0:0) + Meadoyl-CoA => TG(20:0/14:0/20:3(5Z,8Z,11Z)) + Coenzyme A; catalysed by Diacylglycerol O-acyltransferase

Proteins:
Glycerol-3-phosphate dehydrogenase [NAD(+)], cytoplasmic (Gpd1, P13707)

Metabolites:
Coenzyme A; DG(20:0/14:0/0:0); Dihydroxyacetone phosphate; Eicosanoyl-CoA; Glycerol 3-phosphate; Hydrogen Ion; LysoPA(20:0/0:0); Meadoyl-CoA; NAD; NADH; PA(20:0/14:0); Phosphate; Tetradecanoyl-CoA ; TG(20:0/14:0/20:3(5Z,8Z,11Z)); Water